Glutathione metabolism in an organism or community that the file does not name
Subsystem of Model Exported from COBRA Toolbox (CarolinSchulte/bacteroid-metabolism), a genome-scale metabolic model of an organism or community that the file does not name. It holds 3 reactions and 3 genes.

- ATP + L-Glutamate + L-Cysteine → ADP + Phosphate + H+ + gamma-Glutamylcysteine in the cytosol_0. glutamate-cysteine ligase (EC 6.3.2.2), encoded by RL_RS04470. GshA detected in bacteroid proteome; Pea bacteroids contain high levels of glutathione according to Moran et al. 2000 and Matamoros et al. 2012
- ATP + Glycine + gamma-Glutamylcysteine → ADP + Phosphate + GSH + H+ in the cytosol_0. glutathione synthase (EC 6.3.2.3), encoded by RL_RS01765. Pea bacteroids contain high levels of glutathione according to Moran et al. 2000 and Matamoros et al. 2012; GshB detected in bacteroid proteome
- NADP + 2 GSH ⇌ NADPH + H+ + Oxidized glutathione in the cytosol_0. glutathione reductase (EC 1.8.1.7), encoded by RL_RS13915. Pea bacteroids contain high levels of glutathione according to Moran et al. 2000 and Matamoros et al. 2012; Gor detected in bacteroid proteome